One subsystem of AGORA2 Streptococcus pneumoniae GA18068, a genome-scale metabolic model of Streptococcus pneumoniae GA18068, version 2.01: 10 reactions and 14 genes.

- H2O + Lactose 6-phosphate <=> 6-Phospho-D-galactose + D-glucose in the cytosol. 6-phospho-beta-galactosidase (EC 3.2.1.85), no gene assigned.
- H2O + Lactose 6-phosphate <=> 6-Phospho-D-galactose + beta D-glucose in the cytosol. 6-phospho-beta-galactosidase (EC 3.2.1.85), encoded by CN40_RS08800 or CN40_RS05490. MetaNetX MNXR59466.
- 6-Phospho-D-galactose <=> D-Tagatose 6-phosphate in the cytosol. galactose-6-phosphate isomerase (EC 5.3.1.26), encoded by CN40_RS08835 or CN40_RS08830. MetaNetX MNXR55526.
- H2O + Lactose => D-Galactose + D-glucose in the cytosol. b-galactosidase (EC 3.2.1.23), encoded by CN40_RS06260 or CN40_RS03460. MetaNetX MNXR93705.
- ATP + D-Galactose => ADP + D-galactopyranose 1-phosphate + H+ in the cytosol. Galactokinase (EC 2.7.1.6), encoded by CN40_RS11985. MetaNetX MNXR32659.
- D-galactopyranose 1-phosphate + H+ + UTP <=> Diphosphate + UDP-D-galactose(2-) in the cytosol. Galactose-1-Phosphate Uridylyltransferase (EC 2.7.7.10, 2.7.7.64), encoded by CN40_RS11980 or CN40_RS11875. Rhea 14212; KEGG R00502; MetaNetX MNXR100014.
- UDPglucose <=> UDP-D-galactose(2-) in the cytosol. UDPglucose 4-Epimerase (EC 5.1.3.2), encoded by CN40_RS12050 or CN40_RS11870 or CN40_RS10795. KEGG R00291; MetaNetX MNXR105057.
- D-galactopyranose 1-phosphate + UDPglucose <=> D-Glucose 1-phosphate + UDP-D-galactose(2-) in the cytosol. UDPglucose-Hexose-1-Phosphate Uridylyltransferase (EC 2.7.7.12), no gene assigned. KEGG R00955; MetaNetX MNXR105090.
- D-Glucose 1-phosphate + H+ + UTP <=> Diphosphate + UDPglucose in the cytosol. UTP-Glucose-1-Phosphate Uridylyltransferase (EC 2.7.7.9), encoded by CN40_RS13405. MetaNetX MNXR69105.
- D-Tagatose 1,6-biphosphate <=> Dihydroxyacetone phosphate + Glyceraldehyde 3-phosphate in the cytosol. Tagatose-bisphosphate aldolase (EC 4.1.2.40), encoded by CN40_RS08820. MetaNetX MNXR51075.

Subsystem: Galactose metabolism